AGORA2 Campylobacter jejuni subsp jejuni LMG 23223: Bile acid metabolism
Organism: Campylobacter jejuni subsp jejuni LMG 23223
3 reactions and 1 gene.

1. 7alpha,12alpha-dihydroxy-3-oxochol-4-enoate hydro-lyase
   7alpha,12alpha-Dihydroxy-3-oxochol-4-enoate ⇌ Water + 12alpha-Hydroxy-3-oxochola-4,6-dienoate  (cytosol)
   Genes: WP_002872288.1

2. Glycodeoxycholate hydrolysis by bile salt hydrolase (EC 3.5.1.24), periplasmatic
   Glycodeoxycholic Acid + Water → deoxycholic acid + Glycine + proton  (periplasm)

3. Taurodeoxycholate hydrolysis by bile salt hydrolase (EC 3.5.1.24), periplasmatic
   Water + Taurodeoxycholic acid → deoxycholic acid + Taurine  (periplasm)